One subsystem of C_acetobutylicum (DriesClose/Validation-PaRMMoSaHN), a genome-scale metabolic model of an organism or community that the file does not name: 16 reactions and 2 genes.

1. 3-phospho-D-glycerate carboxy-lyase (dimerizing; D-ribulose-1,5-bisphosphate-forming), EC 4.1.1.39
   H2O + CO2 + D-Ribulose 1,5-bisphosphate => 2 H+ + 2 3-Phosphoglycerate  (cytosol)

2. Adenosine:phosphate alpha-D-ribosyltransferase, EC 2.4.2.1
   Phosphate + Adenosine <=> Adenine + Ribose 1-phosphate  (cytosol)
   Genes: BCPNCO_10610

3. Deoxyadenosine:orthophosphate ribosyltransferase, EC 2.4.2.1
   Phosphate + Deoxyadenosine <=> Adenine + deoxyribose-1-phosphate  (cytosol)
   Genes: BCPNCO_10610

4. Deoxyguanosine:orthophosphate ribosyltransferase, EC 2.4.2.2, 2.4.2.4
   Phosphate + Deoxyguanosine <=> Guanine + deoxyribose-1-phosphate  (cytosol)
   Genes: BCPNCO_08025 or BCPNCO_10610

5. guanosine:phosphate alpha-D-ribosyltransferase, EC 2.4.2.1
   Phosphate + Guanosine <=> Ribose 1-phosphate + Guanine  (cytosol)
   Genes: BCPNCO_10610

6. inosine:phosphate alpha-D-ribosyltransferase, EC 2.4.2.1
   Phosphate + Inosine <=> Ribose 1-phosphate + HYXN  (cytosol)
   Genes: BCPNCO_10610

7. Deoxyinosine:orthophosphate ribosyltransferase, EC 2.4.2.2, 2.4.2.4
   Phosphate + Deoxyinosine <=> HYXN + deoxyribose-1-phosphate  (cytosol)
   Genes: BCPNCO_08025 or BCPNCO_10610

8. deoxyuridine:orthophosphate 2-deoxy-D-ribosyltransferase, EC 2.4.2.2, 2.4.2.4
   Phosphate + Deoxyuridine <=> Uracil + deoxyribose-1-phosphate  (cytosol)
   Genes: BCPNCO_08025 or BCPNCO_10610

9. Uridine:phosphate alpha-D-ribosyltransferase, EC 2.4.2.2, 2.4.2.3
   Phosphate + Uridine <=> Uracil + Ribose 1-phosphate  (cytosol)
   Genes: BCPNCO_08025

10. purine-nucleoside:phosphate ribosyltransferase, EC 2.4.2.1
   Phosphate + Nebularine <=> Ribose 1-phosphate + Purine  (cytosol)
   Genes: BCPNCO_10610

11. 5-fluorouridine:phosphate alpha-D-ribosyltransferase, EC 2.4.2.2, 2.4.2.3
   Ribose 1-phosphate + 5-FU <=> Phosphate + 5-Fluorouridine  (cytosol)
   Genes: BCPNCO_08025

12. D-ribose-1-phosphate 5-kinase (ADP), EC 2.7.1.212
   ADP + Ribose 1-phosphate => AMP + Ribose 1,5-bisphosphate  (cytosol)

13. N-Ribosylnicotinamide:orthophosphate ribosyltransferase, EC 2.4.2.1
   Phosphate + N-Ribosylnicotinamide => H+ + Nicotinamide + Ribose 1-phosphate  (cytosol)
   Genes: BCPNCO_10610

14. Nicotinate D-ribonucleoside:orthophosphate ribosyltransferase, EC 2.4.2.1
   Phosphate + Nicotinate D-ribonucleoside => H+ + Ribose 1-phosphate + Niacin  (cytosol)
   Genes: BCPNCO_10610

15. Xanthosine:orthophosphate ribosyltransferase, EC 2.4.2.1
   Phosphate + Xanthosine => Ribose 1-phosphate + XAN  (cytosol)
   Genes: BCPNCO_10610

16. D-Ribulose 1,5-bisphosphate oxygenase, EC 4.1.1.39
   O2 + D-Ribulose 1,5-bisphosphate => 2 H+ + 3-Phosphoglycerate + 2-Phosphoglycolate  (cytosol)

Subsystem: nucleoside and nucleotide degradation (archaea)